iCN718 strain model 980514.3: GLY transport
Organism: Acinetobacter baumannii strain 980514.3
3 reactions.

1. Glycine transport via ABC system (GLYabc)
   ATP C10H12N5O13P3 [cytosol] + Glycine [extracellular space] + H2O [cytosol] → ADP C10H12N5O10P2 [cytosol] + Glycine [cytosol] + H+ [cytosol] + Phosphate [cytosol]

2. Glycine reversible transport via proton symport (GLYt2r)
   Glycine [extracellular space] + H+ [extracellular space] → Glycine [cytosol] + H+ [cytosol]

3. Glycine transport via sodium symport (GLYt4)
   Glycine [extracellular space] + Sodium [extracellular space] → Glycine [cytosol] + Sodium [cytosol]